One subsystem of 1244529.3 (emmamglass/Bacterial_Pathogens_GENRE_Database), a genome-scale metabolic model of Campylobacter fetus subsp. testudinum Sp3: 12 reactions and 13 genes.
The model file names no subsystems; reactions are grouped by the subsystem or pathway that their identifiers have in BiGG, VMH, KEGG or MetaCyc, so a group may be only a fragment of its pathway.
Gene identifiers with a prefix, such as camp:CFT03427_0291, appear to be sequence matches in KEGG and can belong to other species.

1. N6-(L-1,3-Dicarboxypropyl)-L-Lysine:Nad+ Oxidoreductase (L-Lysine-Forming), EC 1.5.1.7
   Saccharopine + H2O + NAD <=> NADH + 2-Oxoglutarate + L-Lysine + H+  (cytosol)
   Genes: camp:CFT03427_0291

2. Ll-Dap Aminotransferase, EC 2.6.1.83
   2-Oxoglutarate + LL-2,6-Diaminopimelate => tetrahydrodipicolinate + H2O + L-Glutamate + H+  (cytosol)
   Genes: noe:CLI64_20630

3. N-Succinyl-L-2,6-Diaminoheptanedioate:2-Oxoglutarate Amino-Transferase, EC 2.6.1.17
   2-Oxoglutarate + N-Succinyl-L-2,6-diaminopimelate <=> N-Succinyl-L-2-amino-6-oxopimelate + L-Glutamate  (cytosol)
   Genes: cfp:CR44_04665

4. Succinyl-Coa:2,3,4,5-Tetrahydropyridine-2,6-Dicarboxylate N-Succinyltransferase, EC 2.3.1.117
   H2O + Succinyl-CoA + tetrahydrodipicolinate <=> N-Succinyl-L-2-amino-6-oxopimelate + CoA  (cytosol)
   Genes: camp:CFT03427_0421

5. Acetyl-CoA:L-2,3,4,5-tetrahydrodipicolinate N2-acetyltransferase, EC 2.3.1.89
   H2O + Acetyl-CoA + tetrahydrodipicolinate <=> L-2-Acetamido-6-oxopimelate + CoA  (cytosol)
   Genes: vte:BHY08_09505

6. (S)-2,3,4,5-tetrahydropyridine-2,6-dicarboxylate:NAD(P)+ oxidoreductase, EC 1.3.1.26
   NAD + tetrahydrodipicolinate <=> Dihydrodipicolinate + NADH + H+  (cytosol)
   Genes: camp:CFT03427_0304

7. (S)-2,3,4,5-tetrahydropyridine-2,6-dicarboxylate:NAD(P)+ oxidoreductase, EC 1.3.1.26
   NADP + tetrahydrodipicolinate <=> NADPH + H+ + Dihydrodipicolinate  (cytosol)
   Genes: camp:CFT03427_0304

8. N-Succinyl-LL-2,6-diaminoheptanedioate amidohydrolase, EC 3.5.1.18
   N-Succinyl-L-2,6-diaminopimelate + H2O <=> LL-2,6-Diaminopimelate + Succinate  (cytosol)
   Genes: camp:CFT03427_0630

9. DAPE, EC 5.1.1.7
   LL-2,6-Diaminopimelate <=> meso-2,6-Diaminopimelate  (cytosol)
   Genes: camp:CFT03427_1713

10. DAP-decarboxylase, EC 4.1.1.20
   meso-2,6-Diaminopimelate + H+ => CO2 + L-Lysine  (cytosol)
   Genes: camp:CFT03427_0278

11. Udp-N-Acetylmuramoyl-L-Alanyl-D-Glutamate:(L)-Meso-2,6-Diaminoheptanedioate Gamma-Ligase (Adp-Forming), EC 6.3.2.13
   ATP + meso-2,6-Diaminopimelate + UDP-N-acetylmuramoyl-L-alanyl-D-glutamate => UDP-N-acetylmuramoyl-L-alanyl-D-gamma-glutamyl-meso-2-6-diaminopimelate + ADP + Phosphate + H+  (cytosol)
   Genes: camp:CFT03427_0064

12. UDP-N-acetylmuramoyl-L-alanyl-D-glutamyl-meso-2,6-diaminopimeloyl-D-alanyl-D-alanine synthetase, EC 6.3.2.10, 6.3.2.15
   Ala-Ala + UDP-N-acetylmuramoyl-L-alanyl-D-gamma-glutamyl-meso-2-6-diaminopimelate + ATP <=> UDP-N-acetylmuramoyl-L-alanyl-D-glutamyl-6-carboxy-L-lysyl-D-alanyl- D-alanine + ADP + Phosphate + H+  (cytosol)
   Genes: hmo:HM1_1592 or net:Neut_0907 or camp:CFT03427_0805

Subsystem: Lysine biosynthesis